Listeria_monocytogenes_FSL_J1-194_SEED_model (yw595/SEED): Macromolecule biosynthesis (part 25 of 76)
Organism: Listeria monocytogenes
3 reactions and 139 genes.

reaction | equation | compartment | EC | gene rule | PMID
(continued) peg.2902 and peg.2926 and peg.1174 and peg.1362 and peg.3259 and peg.3261 and peg.3543 and peg.2843 and peg.1779 and peg.2918 and peg.2917 and peg.2075 and peg.2953 and peg.3360 and peg.2921 and peg.2890 and peg.1795 and peg.2911 and peg.2916 and peg.1748 and peg.2908 and peg.1420 and peg.1441 and peg.1482 and peg.1750 and peg.1194 and peg.2920 and peg.2927 and peg.1387 and peg.1361 and peg.1549 and peg.3267 and peg.3545 and peg.1783 and peg.2928 and peg.2903 and peg.3536 and peg.2899 and peg.1900 and peg.1466) or (peg.3422 and peg.2910 and peg.2909 and peg.2925 and peg.2915 and peg.3530 and peg.2912 and peg.2924 and peg.2923 and peg.2825 and peg.1918 and peg.1493 and peg.2384 and peg.1032 and peg.1468 and peg.2952 and peg.1636 and peg.1629 and peg.2919 and peg.1375 and peg.2901 and peg.1031 and peg.1551 and peg.1749 and peg.3412 and peg.2907 and peg.1829 and peg.1440 and peg.3194 and peg.2922 and peg.2889 and peg.3544 and peg.1821 and peg.1780 and peg.3063 and peg.2902 and peg.2926 and peg.1174 and peg.1362 and peg.3259 and peg.3261 and peg.3543 and peg.2843 and peg.1779 and peg.2918 and peg.2917 and peg.2075 and peg.2953 and peg.3360 and peg.2921 and peg.2890 and peg.1795 and peg.2911 and peg.2916 and peg.1748 and peg.2908 and peg.1420 and peg.1441 and peg.1482 and peg.1750 and peg.1194 and peg.2920 and peg.2927 and peg.1387 and peg.1361 and peg.1549 and peg.3267 and peg.3545 and peg.1783 and peg.2928 and peg.2903 and peg.3536 and peg.2899 and peg.1900 and peg.1466) or (peg.3422 and peg.2910 and peg.2909 and peg.2925 and peg.2915 and peg.3530 and peg.2913 and peg.2924 and peg.2923 and peg.2825 and peg.1918 and peg.1493 and peg.2384 and peg.1032 and peg.1468 and peg.2952 and peg.1636 and peg.1629 and peg.2919 and peg.1375 and peg.2901 and peg.1031 and peg.1551 and peg.1749 and peg.3412 and peg.2907 and peg.1829 and peg.1440 and peg.3194 and peg.2922 and peg.2889 and peg.3544 and peg.1821 and peg.1780 and peg.3063 and peg.2902 and peg.2926 and peg.1174 and peg.1362 and peg.3259 and peg.3261 and peg.3543 and peg.2843 and peg.1779 and peg.2918 and peg.2917 and peg.2075 and peg.2953 and peg.3360 and peg.2921 and peg.2890 and peg.1795 and peg.2911 and peg.2916 and peg.1748 and peg.2908 and peg.1420 and peg.1441 and peg.1482 and peg.1750 and peg.1194 and peg.2920 and peg.2927 and peg.1387 and peg.1361 and peg.1549 and peg.3267 and peg.3545 and peg.1783 and peg.2928 and peg.2903 and peg.3536 and peg.2899 and peg.1900 and peg.1466) or (peg.3422 and peg.2910 and peg.2909 and peg.2925 and peg.2915 and peg.3530 and peg.2912 and peg.2924 and peg.2923 and peg.2825 and peg.1918 and peg.1494 and peg.2384 and peg.1032 and peg.1468 and peg.2952 and peg.1636 and peg.1629 and peg.2919 and peg.1375 and peg.2901 and peg.1031 and peg.1551 and peg.1749 and peg.3412 and peg.2907 and peg.1829 and peg.1440 and peg.3194 and peg.2922 and peg.2889 and peg.3544 and peg.1821 and peg.1780 and peg.3063 and peg.2902 and peg.2926 and peg.1174 and peg.1362 and peg.3259 and peg.3261 and peg.3543 and peg.2843 and peg.1779 and peg.2918 and peg.2917 and peg.2075 and peg.2953 and peg.3360 and peg.2921 and peg.2890 and peg.1795 and peg.2911 and peg.2916 and peg.1748 and peg.2908 and peg.1420 and peg.1441 and peg.1482 and peg.1750 and peg.1194 and peg.2920 and peg.2927 and peg.1387 and peg.1361 and peg.1549 and peg.3267 and peg.3545 and peg.1783 and peg.2928 and peg.2903 and peg.3536 and peg.2899 and peg.1900 and peg.1466) or (peg.3422 and peg.2910 and peg.2909 and peg.2925 and peg.2915 and peg.3530 and peg.2913 and peg.2924 and peg.2923 and peg.2825 and peg.1918 and peg.1494 and peg.2384 and peg.1032 and peg.1468 and peg.2952 and peg.1636 and peg.1629 and peg.2919 and peg.1375 and peg.2901 and peg.1031 and peg.1551 and peg.1749 and peg.3412 and peg.2907 and peg.1829 and peg.1440 and peg.3194 and peg.2922 and peg.2889 and peg.3544 and peg.1821 and peg.1780 and peg.3063 and peg.2902 and peg.2926 and peg.1174 and peg.1362 and peg.3259 and peg.3261 and peg.3543 and peg.2843 and peg.1779 and peg.2918 and peg.2917 and peg.2075 and peg.2953 and peg.3360 and peg.2921 and peg.2890 and peg.1795 and peg.2911 and peg.2916 and peg.1748 and peg.2908 and peg.1420 and peg.1441 and peg.1482 and peg.1750 and peg.1194 and peg.2920 and peg.2927 and peg.1387 and peg.1361 and peg.1549 and peg.3267 and peg.3545 and peg.1783 and peg.2928 and peg.2903 and peg.3536 and peg.2899 and peg.1900 and peg.1466) or (peg.3422 and peg.2910 and peg.2909 and peg.2925 and peg.2915 and peg.3530 and peg.2912 and peg.2924 and peg.2923 and peg.2825 and peg.1918 and peg.1493 and peg.2385 and peg.1032 and peg.1468 and peg.2952 and peg.1635 and peg.1630 and peg.2919 and peg.1375 and peg.2901 and peg.1031 and peg.1551 and peg.1749 and peg.3412 and peg.2907 and peg.1829 and peg.1440 and peg.3194 and peg.2922 and peg.2889 and peg.3544 and peg.1821 and peg.1780 and peg.3063 and peg.2902 and peg.2926 and peg.1174 and peg.1362 and peg.3259 and peg.3261 and peg.3543 and peg.2843 and peg.1779 and peg.2918 and peg.2917 and peg.2075 and peg.2953 and peg.3360 and peg.2921 and peg.2890 and peg.1795 and peg.2911 and peg.2916 and peg.1748 and peg.2908 and peg.1420 and peg.1441 and peg.1482 and peg.1750 and peg.1194 and peg.2920 and peg.2927 and peg.1387 and peg.1361 and peg.1549 and peg.3267 and peg.3545 and peg.1783 and peg.2928 and peg.2903 and peg.3536 and peg.2899 and peg.1900 and peg.1466) or (peg.3422 and peg.2910 and peg.2909 and peg.2925 and peg.2915 and peg.3530 and peg.2913 and peg.2924 and peg.2923 and peg.2825 and peg.1918 and peg.1493 and peg.2385 and peg.1032 and peg.1468 and peg.2952 and peg.1635 and peg.1630 and peg.2919 and peg.1375 and peg.2901 and peg.1031 and peg.1551 and peg.1749 and peg.3412 and peg.2907 and peg.1829 and peg.1440 and peg.3194 and peg.2922 and peg.2889 and peg.3544 and peg.1821 and peg.1780 and peg.3063 and peg.2902 and peg.2926 and peg.1174 and peg.1362 and peg.3259 and peg.3261 and peg.3543 and peg.2843 and peg.1779 and peg.2918 and peg.2917 and peg.2075 and peg.2953 and peg.3360 and peg.2921 and peg.2890 and peg.1795 and peg.2911 and peg.2916 and peg.1748 and peg.2908 and peg.1420 and peg.1441 and peg.1482 and peg.1750 and peg.1194 and peg.2920 and peg.2927 and peg.1387 and peg.1361 and peg.1549 and peg.3267 and peg.3545 and peg.1783 and peg.2928 and peg.2903 and peg.3536 and peg.2899 and peg.1900 and peg.1466) or (peg.3422 and peg.2910 and peg.2909 and peg.2925 and peg.2915 and peg.3530 and peg.2912 and peg.2924 and peg.2923 and peg.2825 and peg.1918 and peg.1494 and peg.2385 and peg.1032 and peg.1468 and peg.2952 and peg.1635 and peg.1630 and peg.2919 and peg.1375 and peg.2901 and peg.1031 and peg.1551 and peg.1749 and peg.3412 and peg.2907 and peg.1829 and peg.1440 and peg.3194 and peg.2922 and peg.2889 and peg.3544 and peg.1821 and peg.1780 and peg.3063 and peg.2902 and peg.2926 and peg.1174 and peg.1362 and peg.3259 and peg.3261 and peg.3543 and peg.2843 and peg.1779 and peg.2918 and peg.2917 and peg.2075 and peg.2953 and peg.3360 and peg.2921 and peg.2890 and peg.1795 and peg.2911 and peg.2916 and peg.1748 and peg.2908 and peg.1420 and peg.1441 and peg.1482 and peg.1750 and peg.1194 and peg.2920 and peg.2927 and peg.1387 and peg.1361 and peg.1549 and peg.3267 and peg.3545 and peg.1783 and peg.2928 and peg.2903 and peg.3536 and peg.2899 and peg.1900 and peg.1466) or (peg.3422 and peg.2910 and peg.2909 and peg.2925 and peg.2915 and peg.3530 and peg.2913 and peg.2924 and peg.2923 and peg.2825 and peg.1918 and peg.1494 and peg.2385 and peg.1032 and peg.1468 and peg.2952 and peg.1635 and peg.1630 and peg.2919 and peg.1375 and peg.2901 and peg.1031 and peg.1551 and peg.1749 and peg.3412 and peg.2907 and peg.1829 and peg.1440 and peg.3194 and peg.2922 and peg.2889 and peg.3544 and peg.1821 and peg.1780 and peg.3063 and peg.2902 and peg.2926 and peg.1174 and peg.1362 and peg.3259 and peg.3261 and peg.3543 and peg.2843 and peg.1779 and peg.2918 and peg.2917 and peg.2075 and peg.2953 and peg.3360 and peg.2921 and peg.2890 and peg.1795 and peg.2911 and peg.2916 and peg.1748 and peg.2908 and peg.1420 and peg.1441 and peg.1482 and peg.1750 and peg.1194 and peg.2920 and peg.2927 and peg.1387 and peg.1361 and peg.1549 and peg.3267 and peg.3545 and peg.1783 and peg.2928 and peg.2903 and peg.3536 and peg.2899 and peg.1900 and peg.1466) or (peg.3422 and peg.2910 and peg.2909 and peg.2925 and peg.2915 and peg.3530 and peg.2912 and peg.2924 and peg.2923 and peg.2825 and peg.1918 and peg.1493 and peg.2384 and peg.1032 and peg.1468 and peg.2952 and peg.1635 and peg.1630 and peg.2919 and peg.1375 and peg.2901 and peg.1031 and peg.1551 and peg.1749 and peg.3412 and peg.2907 and peg.1829 and peg.1440 and peg.3194 and peg.2922 and peg.2889 and peg.3544 and peg.1821 and peg.1780 and peg.3063 and peg.2902 and peg.2926 and peg.1174 and peg.1362 and peg.3259 and peg.3261 and peg.3543 and peg.2843 and peg.1779 and peg.2918 and peg.2917 and peg.2075 and peg.2953 and peg.3360 and peg.2921 and peg.2890 and peg.1795 and peg.2911 and peg.2916 and peg.1748 and peg.2908 and peg.1420 and peg.1441 and peg.1482 and peg.1750 and peg.1194 and peg.2920 and peg.2927 and peg.1387 and peg.1361 and peg.1549 and peg.3267 and peg.3545 and peg.1783 and peg.2928 and peg.2903 and peg.3536 and peg.2899 and peg.1900 and peg.1466) or (peg.3422 and peg.2910 and peg.2909 and peg.2925 and peg.2915 and peg.3530 and peg.2913 and peg.2924 and peg.2923 and peg.2825 and peg.1918 and peg.1493 and peg.2384 and peg.1032 and peg.1468 and peg.2952 and peg.1635 and peg.1630 and peg.2919 and peg.1375 and peg.2901 and peg.1031 and peg.1551 and peg.1749 and peg.3412 and peg.2907 and peg.1829 and peg.1440 and peg.3194 and peg.2922 and peg.2889 and peg.3544 and peg.1821 and peg.1780 and peg.3063 and peg.2902 and peg.2926 and peg.1174 and peg.1362 and peg.3259 and peg.3261 and peg.3543 and peg.2843 and peg.1779 and peg.2918 and peg.2917 and peg.2075 and peg.2953 and peg.3360 and peg.2921 and peg.2890 and peg.1795 and peg.2911 and peg.2916 and peg.1748 and peg.2908 and peg.1420 and peg.1441 and peg.1482 and peg.1750 and peg.1194 and peg.2920 and peg.2927 and peg.1387 and peg.1361 and peg.1549 and peg.3267 and peg.3545 and peg.1783 and peg.2928 and peg.2903 and peg.3536 and peg.2899 and peg.1900 and peg.1466) or (peg.3422 and peg.2910 and peg.2909 and peg.2925 and peg.2915 and peg.3530 and peg.2912 and peg.2924 and peg.2923 and peg.2825 and peg.1918 and peg.1494 and peg.2384 and peg.1032 and peg.1468 and peg.2952 and peg.1635 and peg.1630 and peg.2919 and peg.1375 and peg.2901 and peg.1031 and peg.1551 and peg.1749 and peg.3412 and peg.2907 and peg.1829 and peg.1440 and peg.3194 and peg.2922 and peg.2889 and peg.3544 and peg.1821 and peg.1780 and peg.3063 and peg.2902 and peg.2926 and peg.1174 and peg.1362 and peg.3259 and peg.3261 and peg.3543 and peg.2843 and peg.1779 and peg.2918 and peg.2917 and peg.2075 and peg.2953 and peg.3360 and peg.2921 and peg.2890 and peg.1795 and peg.2911 and peg.2916 and peg.1748 and peg.2908 and peg.1420 and peg.1441 and peg.1482 and peg.1750 and peg.1194 and peg.2920 and peg.2927 and peg.1387 and peg.1361 and peg.1549 and peg.3267 and peg.3545 and peg.1783 and peg.2928 and peg.2903 and peg.3536 and peg.2899 and peg.1900 and peg.1466) or (peg.3422 and peg.2910 and peg.2909 and peg.2925 and peg.2915 and peg.3530 and peg.2913 and peg.2924 and peg.2923 and peg.2825 and peg.1918 and peg.1494 and peg.2384 and peg.1032 and peg.1468 and peg.2952 and peg.1635 and peg.1630 and peg.2919 and peg.1375 and peg.2901 and peg.1031 and peg.1551 and peg.1749 and peg.3412 and peg.2907 and peg.1829 and peg.1440 and peg.3194 and peg.2922 and peg.2889 and peg.3544 and peg.1821 and peg.1780 and peg.3063 and peg.2902 and peg.2926 and peg.1174 and peg.1362 and peg.3259 and peg.3261 and peg.3543 and peg.2843 and peg.1779 and peg.2918 and peg.2917 and peg.2075 and peg.2953 and peg.3360 and peg.2921 and peg.2890 and peg.1795 and peg.2911 and peg.2916 and peg.1748 and peg.2908 and peg.1420 and peg.1441 and peg.1482 and peg.1750 and peg.1194 and peg.2920 and peg.2927 and peg.1387 and peg.1361 and peg.1549 and peg.3267 and peg.3545 and peg.1783 and peg.2928 and peg.2903 and peg.3536 and peg.2899 and peg.1900 and peg.1466) or (peg.3422 and peg.2910 and peg.2909 and peg.2925 and peg.2915 and peg.3530 and peg.2912 and peg.2924 and peg.2923 and peg.2825 and peg.1918 and peg.1493 and peg.2385 and peg.1032 and peg.1468 and peg.2952 and peg.1636 and peg.1630 and peg.2919 and peg.1375 and peg.2901 and peg.1031 and peg.1551 and peg.1749 and peg.3412 and peg.2907 and peg.1829 and peg.1440 and peg.3194 and peg.2922 and peg.2889 and peg.3544 and peg.1821 and peg.1780 and peg.3063 and peg.2902 and peg.2926 and peg.1174 and peg.1362 and peg.3259 and peg.3261 and peg.3543 and peg.2843 and peg.1779 and peg.2918 and peg.2917 and peg.2075 and peg.2953 and peg.3360 and peg.2921 and peg.2890 and peg.1795 and peg.2911 and peg.2916 and peg.1748 and peg.2908 and peg.1420 and peg.1441 and peg.1482 and peg.1750 and peg.1194 and peg.2920 and peg.2927 and peg.1387 and peg.1361 and peg.1549 and peg.3267 and peg.3545 and peg.1783 and peg.2928 and peg.2903 and peg.3536 and peg.2899 and peg.1900 and peg.1466) or (peg.3422 and peg.2910 and peg.2909 and peg.2925 and peg.2915 and peg.3530 and peg.2913 and peg.2924 and peg.2923 and peg.2825 and peg.1918 and peg.1493 and peg.2385 and peg.1032 and peg.1468 and peg.2952 and peg.1636 and peg.1630 and peg.2919 and peg.1375 and peg.2901 and peg.1031 and peg.1551 and peg.1749 and peg.3412 and peg.2907 and peg.1829 and peg.1440 and peg.3194 and peg.2922 and peg.2889 and peg.3544 and peg.1821 and peg.1780 and peg.3063 and peg.2902 and peg.2926 and peg.1174 and peg.1362 and peg.3259 and peg.3261 and peg.3543 and peg.2843 and peg.1779 and peg.2918 and peg.2917 and peg.2075 and peg.2953 and peg.3360 and peg.2921 and peg.2890 and peg.1795 and peg.2911 and peg.2916 and peg.1748 and peg.2908 and peg.1420 and peg.1441 and peg.1482 and peg.1750 and peg.1194 and peg.2920 and peg.2927 and peg.1387 and peg.1361 and peg.1549 and peg.3267 and peg.3545 and peg.1783 and peg.2928 and peg.2903 and peg.3536 and peg.2899 and peg.1900 and peg.1466) or (peg.3422 and peg.2910 and peg.2909 and peg.2925 and peg.2915 and peg.3530 and peg.2912 and peg.2924 and peg.2923 and peg.2825 and peg.1918 and peg.1494 and peg.2385 and peg.1032 and peg.1468 and peg.2952 and peg.1636 and peg.1630 and peg.2919 and peg.1375 and peg.2901 and peg.1031 and peg.1551 and peg.1749 and peg.3412 and peg.2907 and peg.1829 and peg.1440 and peg.3194 and peg.2922 and peg.2889 and peg.3544 and peg.1821 and peg.1780 and peg.3063 and peg.2902 and peg.2926 and peg.1174 and peg.1362 and peg.3259 and peg.3261 and peg.3543 and peg.2843 and peg.1779 and peg.2918 and peg.2917 and peg.2075 and peg.2953 and peg.3360 and peg.2921 and peg.2890 and peg.1795 and peg.2911 and peg.2916 and peg.1748 and peg.2908 and peg.1420 and peg.1441 and peg.1482 and peg.1750 and peg.1194 and peg.2920 and peg.2927 and peg.1387 and peg.1361 and peg.1549 and peg.3267 and peg.3545 and peg.1783 and peg.2928 and peg.2903 and peg.3536 and peg.2899 and peg.1900 and peg.1466) or (peg.3422 and peg.2910 and peg.2909 and peg.2925 and peg.2915 and peg.3530 and peg.2913 and peg.2924 and peg.2923 and peg.2825 and peg.1918 and peg.1494 and peg.2385 and peg.1032 and peg.1468 and peg.2952 and peg.1636 and peg.1630 and peg.2919 and peg.1375 and peg.2901 and peg.1031 and peg.1551 and peg.1749 and peg.3412 and peg.2907 and peg.1829 and peg.1440 and peg.3194 and peg.2922 and peg.2889 and peg.3544 and peg.1821 and peg.1780 and peg.3063 and peg.2902 and peg.2926 and peg.1174 and peg.1362 and peg.3259 and peg.3261 and peg.3543 and peg.2843 and peg.1779 and peg.2918 and peg.2917 and peg.2075 and peg.2953 and peg.3360 and peg.2921 and peg.2890 and peg.1795 and peg.2911 and peg.2916 and peg.1748 and peg.2908 and peg.1420 and peg.1441 and peg.1482 and peg.1750 and peg.1194 and peg.2920 and peg.2927 and peg.1387 and peg.1361 and peg.1549 and peg.3267 and peg.3545 and peg.1783 and peg.2928 and peg.2903 and peg.3536 and peg.2899 and peg.1900 and peg.1466) or (peg.3422 and peg.2910 and peg.2909 and peg.2925 and peg.2915 and peg.3530 and peg.2912 and peg.2924 and peg.2923 and peg.2825 and peg.1918 and peg.1493 and peg.2384 and peg.1032 and peg.1468 and peg.2952 and peg.1636 and peg.1630 and peg.2919 and peg.1375 and peg.2901 and peg.1031 and peg.1551 and peg.1749 and peg.3412 and peg.2907 and peg.1829 and peg.1440 and peg.3194 and peg.2922 and peg.2889 and peg.3544 and peg.1821 and peg.1780 and peg.3063 and peg.2902 and peg.2926 and peg.1174 and peg.1362 and peg.3259 and peg.3261 and peg.3543 and peg.2843 and peg.1779 and peg.2918 and peg.2917 and peg.2075 and peg.2953 and peg.3360 and peg.2921 and peg.2890 and peg.1795 and peg.2911 and peg.2916 and peg.1748 and peg.2908 and peg.1420 and peg.1441 and peg.1482 and peg.1750 and peg.1194 and peg.2920 and peg.2927 and peg.1387 and peg.1361 and peg.1549 and peg.3267 and peg.3545 and peg.1783 and peg.2928 and peg.2903 and peg.3536 and peg.2899 and peg.1900 and peg.1466) or (peg.3422 and peg.2910 and peg.2909 and peg.2925 and peg.2915 and peg.3530 and peg.2913 and peg.2924 and peg.2923 and peg.2825 and peg.1918 and peg.1493 and peg.2384 and peg.1032 and peg.1468 and peg.2952 and peg.1636 and peg.1630 and peg.2919 and peg.1375 and peg.2901 and peg.1031 and peg.1551 and peg.1749 and peg.3412 and peg.2907 and peg.1829 and peg.1440 and peg.3194 and peg.2922 and peg.2889 and peg.3544 and peg.1821 and peg.1780 and peg.3063 and peg.2902 and peg.2926 and peg.1174 and peg.1362 and peg.3259 and peg.3261 and peg.3543 and peg.2843 and peg.1779 and peg.2918 and peg.2917 and peg.2075 and peg.2953 and peg.3360 and peg.2921 and peg.2890 and peg.1795 and peg.2911 and peg.2916 and peg.1748 and peg.2908 and peg.1420 and peg.1441 and peg.1482 and peg.1750 and peg.1194 and peg.2920 and peg.2927 and peg.1387 and peg.1361 and peg.1549 and peg.3267 and peg.3545 and peg.1783 and peg.2928 and peg.2903 and peg.3536 and peg.2899 and peg.1900 and peg.1466) or (peg.3422 and peg.2910 and peg.2909 and peg.2925 and peg.2915 and peg.3530 and peg.2912 and peg.2924 and peg.2923 and peg.2825 and peg.1918 and peg.1494 and peg.2384 and peg.1032 and peg.1468 and peg.2952 and peg.1636 and peg.1630 and peg.2919 and peg.1375 and peg.2901 and peg.1031 and peg.1551 and peg.1749 and peg.3412 and peg.2907 and peg.1829 and peg.1440 and peg.3194 and peg.2922 and peg.2889 and peg.3544 and peg.1821 and peg.1780 and peg.3063 and peg.2902 and peg.2926 and peg.1174 and peg.1362 and peg.3259 and peg.3261 and peg.3543 and peg.2843 and peg.1779 and peg.2918 and peg.2917 and peg.2075 and peg.2953 and peg.3360 and peg.2921 and peg.2890 and peg.1795 and peg.2911 and peg.2916 and peg.1748 and peg.2908 and peg.1420 and peg.1441 and peg.1482 and peg.1750 and peg.1194 and peg.2920 and peg.2927 and peg.1387 and peg.1361 and peg.1549 and peg.3267 and peg.3545 and peg.1783 and peg.2928 and peg.2903 and peg.3536 and peg.2899 and peg.1900 and peg.1466) or (peg.3422 and peg.2910 and peg.2909 and peg.2925 and peg.2915 and peg.3530 and peg.2913 and peg.2924 and peg.2923 and peg.2825 and peg.1918 and peg.1494 and peg.2384 and peg.1032 and peg.1468 and peg.2952 and peg.1636 and peg.1630 and peg.2919 and peg.1375 and peg.2901 and peg.1031 and peg.1551 and peg.1749 and peg.3412 and peg.2907 and peg.1829 and peg.1440 and peg.3194 and peg.2922 and peg.2889 and peg.3544 and peg.1821 and peg.1780 and peg.3063 and peg.2902 and peg.2926 and peg.1174 and peg.1362 and peg.3259 and peg.3261 and peg.3543 and peg.2843 and peg.1779 and peg.2918 and peg.2917 and peg.2075 and peg.2953 and peg.3360 and peg.2921 and peg.2890 and peg.1795 and peg.2911 and peg.2916 and peg.1748 and peg.2908 and peg.1420 and peg.1441 and peg.1482 and peg.1750 and peg.1194 and peg.2920 and peg.2927 and peg.1387 and peg.1361 and peg.1549 and peg.3267 and peg.3545 and peg.1783 and peg.2928 and peg.2903 and peg.3536 and peg.2899 and peg.1900 and peg.1466) or (peg.3422 and peg.2910 and peg.2909 and peg.2925 and peg.2915 and peg.3530 and peg.2912 and peg.2924 and peg.2923 and peg.2825 and peg.1918 and peg.1493 and peg.2385 and peg.1032 and peg.1468 and peg.2952 and peg.1635 and peg.1629 and peg.2919 and peg.1375 and peg.2901 and peg.1031 and peg.1551 and peg.1749 and peg.3412 and peg.2907 and peg.1829 and peg.1440 and peg.3194 and peg.2922 and peg.2889 and peg.3544 and peg.1821 and peg.1780 and peg.3063 and peg.2902 and peg.2926 and peg.1173 and peg.1362 and peg.3259 and peg.3261 and peg.2842 and peg.2918 and peg.2917 and peg.2075 and peg.2953 and peg.3360 and peg.2921 and peg.2890 and peg.1795 and peg.2911 and peg.2916 and peg.1747 and peg.2908 and peg.1421 and peg.1441 and peg.1482 and peg.1750 and peg.1194 and peg.2920 and peg.2927 and peg.1387 and peg.1361 and peg.1549 and peg.3267 and peg.3545 and peg.1783 and peg.2928 and peg.2903 and peg.3536 and peg.2899 and peg.1900 and peg.1466) or (peg.3422 and peg.2910 and peg.2909 and peg.2925 and peg.2915 and peg.3530 and peg.2913 and peg.2924 and peg.2923 and peg.2825 and peg.1918 and peg.1493 and peg.2385 and peg.1032 and peg.1468 and peg.2952 and peg.1635 and peg.1629 and peg.2919 and peg.1375 and peg.2901 and peg.1031 and peg.1551 and peg.1749 and peg.3412 and peg.2907 and peg.1829 and peg.1440 and peg.3194 and peg.2922 and peg.2889 and peg.3544 and peg.1821 and peg.1780 and peg.3063 and peg.2902 and peg.2926 and peg.1173 and peg.1362 and peg.3259 and peg.3261 and peg.2842 and peg.2918 and peg.2917 and peg.2075 and peg.2953 and peg.3360 and peg.2921 and peg.2890 and peg.1795 and peg.2911 and peg.2916 and peg.1747 and peg.2908 and peg.1421 and peg.1441 and peg.1482 and peg.1750 and peg.1194 and peg.2920 and peg.2927 and peg.1387 and peg.1361 and peg.1549 and peg.3267 and peg.3545 and peg.1783 and peg.2928 and peg.2903 and peg.3536 and peg.2899 and peg.1900 and peg.1466) or (peg.3422 and peg.2910 and peg.2909 and peg.2925 and peg.2915 and peg.3530 and peg.2912 and peg.2924 and peg.2923 and peg.2825 and peg.1918 and peg.1494 and peg.2385 and peg.1032 and peg.1468 and peg.2952 and peg.1635 and peg.1629 and peg.2919 and peg.1375 and peg.2901 and peg.1031 and peg.1551 and peg.1749 and peg.3412 and peg.2907 and peg.1829 and peg.1440 and peg.3194 and peg.2922 and peg.2889 and peg.3544 and peg.1821 and peg.1780 and peg.3063 and peg.2902 and peg.2926 and peg.1173 and peg.1362 and peg.3259 and peg.3261 and peg.2842 and peg.2918 and peg.2917 and peg.2075 and peg.2953 and peg.3360 and peg.2921 and peg.2890 and peg.1795 and peg.2911 and peg.2916 and peg.1747 and peg.2908 and peg.1421 and peg.1441 and peg.1482 and peg.1750 and peg.1194 and peg.2920 and peg.2927 and peg.1387 and peg.1361 and peg.1549 and peg.3267 and peg.3545 and peg.1783 and peg.2928 and peg.2903 and peg.3536 and peg.2899 and peg.1900 and peg.1466) or (peg.3422 and peg.2910 and peg.2909 and peg.2925 and peg.2915 and peg.3530 and peg.2913 and peg.2924 and peg.2923 and peg.2825 and peg.1918 and peg.1494 and peg.2385 and peg.1032 and peg.1468 and peg.2952 and peg.1635 and peg.1629 and peg.2919 and peg.1375 and peg.2901 and peg.1031 and peg.1551 and peg.1749 and peg.3412 and peg.2907 and peg.1829 and peg.1440 and peg.3194 and peg.2922 and peg.2889 and peg.3544 and peg.1821 and peg.1780 and peg.3063 and peg.2902 and peg.2926 and peg.1173 and peg.1362 and peg.3259 and peg.3261 and peg.2842 and peg.2918 and peg.2917 and peg.2075 and peg.2953 and peg.3360 and peg.2921 and peg.2890 and peg.1795 and peg.2911 and peg.2916 and peg.1747 and peg.2908 and peg.1421 and peg.1441 and peg.1482 and peg.1750 and peg.1194 and peg.2920 and peg.2927 and peg.1387 and peg.1361 and peg.1549 and peg.3267 and peg.3545 and peg.1783 and peg.2928 and peg.2903 and peg.3536 and peg.2899 and peg.1900 and peg.1466) or (peg.3422 and peg.2910 and peg.2909 and peg.2925 and peg.2915 and peg.3530 and peg.2912 and peg.2924 and peg.2923 and peg.2825 and peg.1918 and peg.1493 and peg.2384 and peg.1032 and peg.1468 and peg.2952 and peg.1635 and peg.1629 and peg.2919 and peg.1375 and peg.2901 and peg.1031 and peg.1551 and peg.1749 and peg.3412 and peg.2907 and peg.1829 and peg.1440 and peg.3194 and peg.2922 and peg.2889 and peg.3544 and peg.1821 and peg.1780 and peg.3063 and peg.2902 and peg.2926 and peg.1173 and peg.1362 and peg.3259 and peg.3261 and peg.2842 and peg.2918 and peg.2917 and peg.2075 and peg.2953 and peg.3360 and peg.2921 and peg.2890 and peg.1795 and peg.2911 and peg.2916 and peg.1747 and peg.2908 and peg.1421 and peg.1441 and peg.1482 and peg.1750 and peg.1194 and peg.2920 and peg.2927 and peg.1387 and peg.1361 and peg.1549 and peg.3267 and peg.3545 and peg.1783 and peg.2928 and peg.2903 and peg.3536 and peg.2899 and peg.1900 and peg.1466) or (peg.3422 and peg.2910 and peg.2909 and peg.2925 and peg.2915 and peg.3530 and peg.2913 and peg.2924 and peg.2923 and peg.2825 and peg.1918 and peg.1493 and peg.2384 and peg.1032 and peg.1468 and peg.2952 and peg.1635 and peg.1629 and peg.2919 and peg.1375 and peg.2901 and peg.1031 and peg.1551 and peg.1749 and peg.3412 and peg.2907 and peg.1829 and peg.1440 and peg.3194 and peg.2922 and peg.2889 and peg.3544 and peg.1821 and peg.1780 and peg.3063 and peg.2902 and peg.2926 and peg.1173 and peg.1362 and peg.3259 and peg.3261 and peg.2842 and peg.2918 and peg.2917 and peg.2075 and peg.2953 and peg.3360 and peg.2921 and peg.2890 and peg.1795 and peg.2911 and peg.2916 and peg.1747 and peg.2908 and peg.1421 and peg.1441 and peg.1482 and peg.1750 and peg.1194 and peg.2920 and peg.2927 and peg.1387 and peg.1361 and peg.1549 and peg.3267 and peg.3545 and peg.1783 and peg.2928 and peg.2903 and peg.3536 and peg.2899 and peg.1900 and peg.1466) or (peg.3422 and peg.2910 and peg.2909 and peg.2925 and peg.2915 and peg.3530 and peg.2912 and peg.2924 and peg.2923 and peg.2825 and peg.1918 and peg.1494 and peg.2384 and peg.1032 and peg.1468 and peg.2952 and peg.1635 and peg.1629 and peg.2919 and peg.1375 and peg.2901 and peg.1031 and peg.1551 and peg.1749 and peg.3412 and peg.2907 and peg.1829 and peg.1440 and peg.3194 and peg.2922 and peg.2889 and peg.3544 and peg.1821 and peg.1780 and peg.3063 and peg.2902 and peg.2926 and peg.1173 and peg.1362 and peg.3259 and peg.3261 and peg.2842 and peg.2918 and peg.2917 and peg.2075 and peg.2953 and peg.3360 and peg.2921 and peg.2890 and peg.1795 and peg.2911 and peg.2916 and peg.1747 and peg.2908 and peg.1421 and peg.1441 and peg.1482 and peg.1750 and peg.1194 and peg.2920 and peg.2927 and peg.1387 and peg.1361 and peg.1549 and peg.3267 and peg.3545 and peg.1783 and peg.2928 and peg.2903 and peg.3536 and peg.2899 and peg.1900 and peg.1466) or (peg.3422 and peg.2910 and peg.2909 and peg.2925 and peg.2915 and peg.3530 and peg.2913 and peg.2924 and peg.2923 and peg.2825 and peg.1918 and peg.1494 and peg.2384 and peg.1032 and peg.1468 and peg.2952 and peg.1635 and peg.1629 and peg.2919 and peg.1375 and peg.2901 and peg.1031 and peg.1551 and peg.1749 and peg.3412 and peg.2907 and peg.1829 and peg.1440 and peg.3194 and peg.2922 and peg.2889 and peg.3544 and peg.1821 and peg.1780 and peg.3063 and peg.2902 and peg.2926 and peg.1173 and peg.1362 and peg.3259 and peg.3261 and peg.2842 and peg.2918 and peg.2917 and peg.2075 and peg.2953 and peg.3360 and peg.2921 and peg.2890 and peg.1795 and peg.2911 and peg.2916 and peg.1747 and peg.2908 and peg.1421 and peg.1441 and peg.1482 and peg.1750 and peg.1194 and peg.2920 and peg.2927 and peg.1387 and peg.1361 and peg.1549 and peg.3267 and peg.3545 and peg.1783 and peg.2928 and peg.2903 and peg.3536 and peg.2899 and peg.1900 and peg.1466) or (peg.3422 and peg.2910 and peg.2909 and peg.2925 and peg.2915 and peg.3530 and peg.2912 and peg.2924 and peg.2923 and peg.2825 and peg.1918 and peg.1493 and peg.2385 and peg.1032 and peg.1468 and peg.2952 and peg.1636 and peg.1629 and peg.2919 and peg.1375 and peg.2901 and peg.1031 and peg.1551 and peg.1749 and peg.3412 and peg.2907 and peg.1829 and peg.1440 and peg.3194 and peg.2922 and peg.2889 and peg.3544 and peg.1821 and peg.1780 and peg.3063 and peg.2902 and peg.2926 and peg.1173 and peg.1362 and peg.3259 and peg.3261 and peg.2842 and peg.2918 and peg.2917 and peg.2075 and peg.2953 and peg.3360 and peg.2921 and peg.2890 and peg.1795 and peg.2911 and peg.2916 and peg.1747 and peg.2908 and peg.1421 and peg.1441 and peg.1482 and peg.1750 and peg.1194 and peg.2920 and peg.2927 and peg.1387 and peg.1361 and peg.1549 and peg.3267 and peg.3545 and peg.1783 and peg.2928 and peg.2903 and peg.3536 and peg.2899 and peg.1900 and peg.1466) or (peg.3422 and peg.2910 and peg.2909 and peg.2925 and peg.2915 and peg.3530 and peg.2913 and peg.2924 and peg.2923 and peg.2825 and peg.1918 and peg.1493 and peg.2385 and peg.1032 and peg.1468 and peg.2952 and peg.1636 and peg.1629 and peg.2919 and peg.1375 and peg.2901 and peg.1031 and peg.1551 and peg.1749 and peg.3412 and peg.2907 and peg.1829 and peg.1440 and peg.3194 and peg.2922 and peg.2889 and peg.3544 and peg.1821 and peg.1780 and peg.3063 and peg.2902 and peg.2926 and peg.1173 and peg.1362 and peg.3259 and peg.3261 and peg.2842 and peg.2918 and peg.2917 and peg.2075 and peg.2953 and peg.3360 and peg.2921 and peg.2890 and peg.1795 and peg.2911 and peg.2916 and peg.1747 and peg.2908 and peg.1421 and peg.1441 and peg.1482 and peg.1750 and peg.1194 and peg.2920 and peg.2927 and peg.1387 and peg.1361 and peg.1549 and peg.3267 and peg.3545 and peg.1783 and peg.2928 and peg.2903 and peg.3536 and peg.2899 and peg.1900 and peg.1466) or (peg.3422 and peg.2910 and peg.2909 and peg.2925 and peg.2915 and peg.3530 and peg.2912 and peg.2924 and peg.2923 and peg.2825 and peg.1918 and peg.1494 and peg.2385 and peg.1032 and peg.1468 and peg.2952 and peg.1636 and peg.1629 and peg.2919 and peg.1375 and peg.2901 and peg.1031 and peg.1551 and peg.1749 and peg.3412 and peg.2907 and peg.1829 and peg.1440 and peg.3194 and peg.2922 and peg.2889 and peg.3544 and peg.1821 and peg.1780 and